Purine metabolism in Porphyromonas gingivalis ATCC 33277
Subsystem of KBase model GCF_000010505.1, a genome-scale metabolic model of Porphyromonas gingivalis ATCC 33277. It holds 42 reactions and 22 genes.
The model file names no subsystems; reactions are grouped by the subsystem or pathway that their identifiers have in BiGG, VMH, KEGG or MetaCyc, so a group may be only a fragment of its pathway.

- H2O + Guanosine 3',5'-bis(diphosphate) -> PPi + GDP in the cytosol. guanosine-3',5'-bis(diphosphate) 3'-diphosphohydrolase (EC 3.1.7.2), encoded by PGN_RS08350.
- ATP + AMP + H+ <-> 2 ADP in the cytosol. ATP:AMP phosphotransferase (EC 2.7.4.3), encoded by PGN_RS03890.
- H2O + AMP <-> ribose-5-phosphate + Adenine in the cytosol. AMP phosphoribohydrolase (EC 3.2.2.4), encoded by PGN_RS04800.
- Phosphate + Adenosine <-> Adenine + Ribose 1-phosphate in the cytosol. Adenosine:phosphate alpha-D-ribosyltransferase (EC 2.4.2.1), encoded by PGN_RS05555 and PGN_RS06745.
- Phosphate + Deoxyadenosine <-> Adenine + deoxyribose-1-phosphate in the cytosol. Deoxyadenosine:orthophosphate ribosyltransferase (EC 2.4.2.1), encoded by PGN_RS05555 and PGN_RS06745.
- Phosphate + Deoxyguanosine <-> Guanine + deoxyribose-1-phosphate in the cytosol. Deoxyguanosine:orthophosphate ribosyltransferase (EC 2.4.2.1, 2.4.2.4), encoded by PGN_RS05555 and PGN_RS06745.
- Phosphate + Guanosine <-> Guanine + Ribose 1-phosphate in the cytosol. guanosine:phosphate alpha-D-ribosyltransferase (EC 2.4.2.1, 2.4.2.15), encoded by PGN_RS05555 and PGN_RS06745.
- PRPP + Guanine -> PPi + H+ + GMP in the cytosol. GMP:diphosphate 5-phospho-alpha-D-ribosyltransferase (EC 2.4.2.22, 2.4.2.7, 2.4.2.8), encoded by PGN_RS03895.
- H2O + GMP -> Phosphate + Guanosine in the cytosol. Guanosine 5'-monophosphate phosphohydrolase (EC 3.1.3.5), encoded by PGN_RS01355.
- ATP + H+ + GMP <-> ADP + GDP in the cytosol. ATP:GMP phosphotransferase (EC 2.7.4.8), encoded by gmk.
- Phosphate + Inosine <-> HYXN + Ribose 1-phosphate in the cytosol. inosine:phosphate alpha-D-ribosyltransferase (EC 2.4.2.1, 2.4.2.15), encoded by PGN_RS05555 and PGN_RS06745.
- PRPP + HYXN -> PPi + H+ + IMP in the cytosol. IMP:diphosphate phospho-D-ribosyltransferase (EC 2.4.2.8), encoded by PGN_RS03895.
- GTP + L-Aspartate + IMP -> Phosphate + GDP + 2 H+ + Adenylosuccinate in the cytosol. IMP:L-aspartate ligase (GDP-forming) (EC 6.3.4.4), encoded by PGN_RS07170.
- Adenylosuccinate <-> AMP + Fumarate in the cytosol. N6-(1,2-dicarboxyethyl)AMP AMP-lyase (fumarate-forming) (EC 4.3.2.2), encoded by purB.
- SAICAR <-> H+ + Fumarate + AICAR in the cytosol. 1-(5'-Phosphoribosyl)-5-amino-4-(N-succinocarboxamide)-imidazole AMP-lyase (EC 4.3.2.2), encoded by purB.
- 10-Formyltetrahydrofolate + AICAR <-> Tetrahydrofolate + FAICAR in the cytosol. 10-Formyltetrahydrofolate:5'-phosphoribosyl-5-amino-4-imidazolecarboxamide formyltransferase (EC 2.1.2.3), encoded by purH.
- 10-Formyltetrahydrofolate + GAR <-> H+ + Tetrahydrofolate + N-Formyl-GAR in the cytosol. 10-Formyltetrahydrofolate:5'-phosphoribosylglycinamide formyltransferase (EC 2.1.2.2), encoded by purN.
- H2O + ATP + L-Glutamine + N-Formyl-GAR -> ADP + Phosphate + L-Glutamate + H+ + 5'-Phosphoribosylformylglycinamidine in the cytosol. 5'-Phosphoribosylformylglycinamide:L-glutamine amido-ligase (ADP-forming) (EC 6.3.5.3), encoded by purL.
- ATP + 5'-Phosphoribosylformylglycinamidine <-> ADP + Phosphate + H+ + AIR in the cytosol. 2-(Formamido)-N1-(5-phosphoribosyl)acetamidine cyclo-ligase (ADP-forming) (EC 6.3.3.1), encoded by PGN_RS09575.
- H2O + IMP <-> FAICAR in the cytosol. IMP 1,2-hydrolase (decyclizing) (EC 2.1.2.3, 3.5.4.10), encoded by purH.
- H2O + IMP -> Phosphate + Inosine in the cytosol. Inosine 5'-monophosphate phosphohydrolase (EC 3.1.3.5, 3.1.3.99), encoded by PGN_RS01355.
- H2O + NAD + IMP <-> NADH + H+ + XMP in the cytosol. IMP:NAD+ oxidoreductase (EC 1.1.1.205), encoded by PGN_RS06920.
- H2O + XMP -> Phosphate + Xanthosine in the cytosol. Xanthosine 5'-phosphate phosphohydrolase (EC 3.1.3.5), encoded by PGN_RS01355.
- Phosphate + Xanthosine <-> XAN + Ribose 1-phosphate in the cytosol. Xanthosine:orthophosphate ribosyltransferase (EC 2.4.2.-, 2.4.2.1), encoded by PGN_RS05555 and PGN_RS06745.
- PRPP + XAN -> PPi + H+ + XMP in the cytosol. XMP:pyrophosphate phosphoribosyltransferase (EC 2.4.2.22, 2.4.2.8), encoded by PGN_RS03895 or xpt.
- ATP + NH3 + XMP -> PPi + AMP + 3 H+ + GMP in the cytosol. Xanthosine-5'-phosphate:ammonia ligase (AMP-forming) (EC 6.3.4.1, 6.3.5.2), no gene assigned.
- Phosphate + Deoxyinosine <-> HYXN + deoxyribose-1-phosphate in the cytosol. Deoxyinosine:orthophosphate ribosyltransferase (EC 2.4.2.1, 2.4.2.4), encoded by PGN_RS05555 and PGN_RS06745.
- H+ + 5'-Phosphoribosyl-4-carboxy-5-aminoimidazole -> CO2 + AIR in the cytosol. 1-(5-Phospho-D-ribosyl)-5-amino-4-imidazolecarboxylate carboxy-lyase (EC 4.1.1.21), encoded by purE or purE.
- H2O + dGMP -> Phosphate + Deoxyguanosine in the cytosol. 2'-Deoxyguanosine 5'-monophosphate phosphohydrolase (EC 3.1.3.5), encoded by PGN_RS01355.
- GTP + trdrd -> H2O + dGTP + trdox in the cytosol. 2'-Deoxyguanosine 5'-triphosphate:oxydized-thioredoxin 2'-oxidoreductase (EC 1.17.4.2), encoded by PGN_RS06650.
- 5-Hydroxy-2-oxo-4-ureido-2,5-dihydro-1H-imidazole-5-carboxylate -> CO2 + (R)-Allantoin in the cytosol. rxn04457, no gene assigned.
- H2O + L-Glutamine + PRPP -> PPi + L-Glutamate + H+ + 5-Phosphoribosylamine in the cytosol. 5-phosphoribosylamine:diphosphate phospho-alpha-D-ribosyltransferase (glutamate-amidating) (EC 2.4.2.14), encoded by PGN_RS06905.
- ATP + Glycine + 5-Phosphoribosylamine -> ADP + Phosphate + H+ + GAR in the cytosol. 5-Phospho-D-ribosylamine:glycine ligase (ADP-forming) (EC 6.3.4.13), encoded by purD.
- H2O + AMP -> Phosphate + Adenosine in the cytosol. Adenosine 5'-monophosphate phosphohydrolase (EC 3.1.3.5), encoded by PGN_RS01355.
- ATP + H+ + dGMP <-> ADP + dGDP in the cytosol. ATP:(d)GMP phosphotransferase (EC 2.7.4.12, 2.7.4.8), encoded by gmk.
- ATP + L-Aspartate + 5'-Phosphoribosyl-4-carboxy-5-aminoimidazole -> ADP + Phosphate + H+ + SAICAR in the cytosol. 1-(5-Phosphoribosyl)-5-amino-4-carboxyimidazole:L-aspartate ligase (ADP-forming) (EC 6.3.2.6), encoded by PGN_RS04680.
- ATP + GTP <-> AMP + 2 H+ + Guanosine 5'-triphosphate,3'-diphosphate in the cytosol. ATP:GTP 3'-diphosphotransferase (EC 2.7.6.5), encoded by PGN_RS08350 or PGN_RS02235.
- ATP + H+ + dAMP <-> ADP + dADP in the cytosol. ATP:dAMP phosphotransferase (EC 2.7.4.11, 2.7.4.3), encoded by PGN_RS03890.
- H2O + 2',3'-Cyclic AMP -> H+ + 3'-AMP in the cytosol. 2',3'-Cyclic AMP 3'-nucleotidohydrolase (EC 3.1.4.16), encoded by PGN_RS01355.
- H2O + 2',3'-Cyclic GMP -> H+ + Gp in the cytosol. 2',3'-Cyclic GMP 3'-nucleotidohydrolase (EC 3.1.4.16), encoded by PGN_RS01355.
- H2O + dAMP -> Phosphate + Deoxyadenosine in the cytosol. 2'-Deoxyadenosine 5'-monophosphate phosphohydrolase (EC 3.1.3.5), encoded by PGN_RS01355.
- ATP + trdrd -> H2O + dATP + trdox in the cytosol. 2'-Deoxyadenosine 5'-triphosphate:oxydized-thioredoxin 2'-oxidoreductase (EC 1.17.4.2), encoded by PGN_RS06650.

Genes: PGN_RS03895, PGN_RS05555, PGN_RS06745, purB, PGN_RS08350, PGN_RS03890, PGN_RS01355, PGN_RS04800, purE, PGN_RS06650, PGN_RS06905, PGN_RS07170, gmk, PGN_RS04680, xpt, purH, purD, PGN_RS02235, PGN_RS09575, PGN_RS06920, purL, purN